# Metabolic pathways - Streptomyces sp. TN58 (part 3 of 9)
KEGG pathway sttn01100
Organism: Streptomyces sp. TN58 (Prokaryotes > Bacteria > Actinomycetota > Streptomyces)
The steps and any description are KEGG's general ones. This genome's genes are matched to them by orthology.

Pyrimidine ribonucleotide biosynthesis, UMP => UDP/UTP,CDP/CTP (module M00052, complete in this genome):
(1) UMP <=> UDP. ATP + UMP <=> ADP + UDP (R00158, EC 2.7.4.22). Catalysed by uridylate kinase: BSL84_24155.
(2) UDP <=> UTP. ATP + UDP <=> ADP + UTP (R00156, EC 2.7.4.6). Catalysed by nucleoside-diphosphate kinase: BSL84_11370.
(3) UTP <=> CTP. ATP + UTP + Ammonia <=> ADP + Orthophosphate + CTP (R00571, EC 6.3.4.2). Catalysed by CTP synthase: BSL84_07655. Alternatively: ATP + UTP + L-Glutamine + H2O <=> ADP + Orthophosphate + CTP + L-Glutamate (R00573, EC 6.3.4.2). Catalysed by CTP synthase: BSL84_07655.
(4) CTP <=> CDP. ATP + CDP <=> ADP + CTP (R00570, EC 2.7.4.6). Catalysed by nucleoside-diphosphate kinase: BSL84_11370.

Ectoine biosynthesis, aspartate => ectoine (module M00033, complete in this genome):
(1) L-Aspartate <=> 4-Phospho-L-aspartate. Reaction R00480 (BSL84_16215, BSL84_16725), as in step 1 of module M00016.
(2) 4-Phospho-L-aspartate <=> L-Aspartate 4-semialdehyde. Reaction R02291 (BSL84_11540, BSL84_16720), as in step 2 of module M00016.
(3) L-Aspartate 4-semialdehyde <=> L-2,4-Diaminobutanoate. L-Glutamate + L-Aspartate 4-semialdehyde <=> 2-Oxoglutarate + L-2,4-Diaminobutanoate (R06977, EC 2.6.1.76). Catalysed by diaminobutyrate-2-oxoglutarate transaminase: BSL84_16205, BSL84_24835, BSL84_29490, BSL84_30155.
(4) L-2,4-Diaminobutanoate <=> N(gamma)-Acetyldiaminobutyrate. L-2,4-Diaminobutanoate + Acetyl-CoA <=> N(gamma)-Acetyldiaminobutyrate + CoA (R06978, EC 2.3.1.178). Catalysed by L-2,4-diaminobutyric acid acetyltransferase: BSL84_29495, BSL84_30160.
(5) N(gamma)-Acetyldiaminobutyrate <=> Ectoine. N(gamma)-Acetyldiaminobutyrate <=> H2O + Ectoine (R06979, EC 4.2.1.108). Catalysed by L-ectoine synthase: ectC (BSL84_29485).

Pantothenate biosynthesis, valine/L-aspartate => pantothenate (module M00119, complete in this genome):
(1) L-Valine <=> 3-Methyl-2-oxobutanoic acid. Reaction R01214 (BSL84_04810, BSL84_06560, BSL84_23715), as in step 5 of module M00019.
(2) 3-Methyl-2-oxobutanoic acid <=> 2-Dehydropantoate. 5,10-Methylenetetrahydrofolate + 3-Methyl-2-oxobutanoic acid + H2O <=> Tetrahydrofolate + 2-Dehydropantoate (R01226, EC 2.1.2.11). Catalysed by 3-methyl-2-oxobutanoate hydroxymethyltransferase: BSL84_10030.
(3) 2-Dehydropantoate <=> (R)-Pantoate. (R)-Pantoate + NADP+ <=> 2-Dehydropantoate + NADPH + H+ (R02472, EC 1.1.1.169). Catalysed by 2-dehydropantoate 2-reductase: BSL84_26455.
(4) New starting compound: L-Aspartate <=> beta-Alanine. L-Aspartate <=> beta-Alanine + CO2 (R00489, EC 4.1.1.11, 4.1.1.15). Catalysed by aspartate 1-decarboxylase: BSL84_29255; glutamate decarboxylase: BSL84_31935.
(5) (R)-Pantoate + beta-Alanine <=> Pantothenate. ATP + (R)-Pantoate + beta-Alanine <=> AMP + Diphosphate + Pantothenate (R02473, EC 6.3.2.1). Catalysed by pantoate--beta-alanine ligase: BSL84_15820.

Coenzyme A biosynthesis, pantothenate => CoA (module M00120, complete in this genome):
(1) Pantothenate <=> D-4'-Phosphopantothenate. ATP + Pantothenate <=> ADP + D-4'-Phosphopantothenate (R03018, EC 2.7.1.33). Catalysed by type I pantothenate kinase: BSL84_20140; type III pantothenate kinase: BSL84_15835.
(2) D-4'-Phosphopantothenate <=> (R)-4'-Phosphopantothenoyl-L-cysteine. CTP + D-4'-Phosphopantothenate + L-Cysteine <=> CMP + Diphosphate + (R)-4'-Phosphopantothenoyl-L-cysteine (R04231, EC 6.3.2.5). Catalysed by phosphopantothenoylcysteine decarboxylase / phosphopantothenate---cysteine ligase: BSL84_06195.
(3) (R)-4'-Phosphopantothenoyl-L-cysteine <=> Pantetheine 4'-phosphate. (R)-4'-Phosphopantothenoyl-L-cysteine <=> Pantetheine 4'-phosphate + CO2 (R03269, EC 4.1.1.36). Catalysed by phosphopantothenoylcysteine decarboxylase / phosphopantothenate---cysteine ligase: BSL84_06195.
(4) Pantetheine 4'-phosphate <=> Dephospho-CoA. ATP + Pantetheine 4'-phosphate <=> Diphosphate + Dephospho-CoA (R03035, EC 2.7.7.3). Catalysed by pantetheine-phosphate adenylyltransferase: BSL84_23940.
(5) Dephospho-CoA <=> CoA. ATP + Dephospho-CoA <=> ADP + CoA (R00130, EC 2.7.1.24). Catalysed by dephospho-CoA kinase: BSL84_08535.

Biotin biosynthesis, pimeloyl-ACP/CoA => biotin (module M00123, complete in this genome):
(1) Pimeloyl-[acyl-carrier protein] <=> 8-Amino-7-oxononanoate. Pimeloyl-[acyl-carrier protein] + L-Alanine <=> 8-Amino-7-oxononanoate + Acyl-carrier protein + CO2 (R10124, EC 2.3.1.47). Catalysed by 8-amino-7-oxononanoate synthase: BSL84_04740, BSL84_05000.
(2) New starting compound: Pimeloyl-CoA <=> 8-Amino-7-oxononanoate. Pimeloyl-CoA + L-Alanine <=> 8-Amino-7-oxononanoate + CoA + CO2 (R03210, EC 2.3.1.47). Catalysed by 8-amino-7-oxononanoate synthase: BSL84_04740, BSL84_05000.
(3) 8-Amino-7-oxononanoate <=> 7,8-Diaminononanoate. S-Adenosyl-L-methionine + 8-Amino-7-oxononanoate <=> S-Adenosyl-4-methylthio-2-oxobutanoate + 7,8-Diaminononanoate (R03231, EC 2.6.1.62). Catalysed by adenosylmethionine---8-amino-7-oxononanoate aminotransferase: BSL84_05010.
(4) 7,8-Diaminononanoate <=> Dethiobiotin. ATP + 7,8-Diaminononanoate + CO2 <=> ADP + Orthophosphate + Dethiobiotin (R03182, EC 6.3.3.3). Catalysed by dethiobiotin synthetase: BSL84_05015.
(5) Dethiobiotin <=> Biotin. Dethiobiotin + Sulfur donor + 2 S-Adenosyl-L-methionine + 2 e- + 2 H+ <=> Biotin + 2 L-Methionine + 2 5'-Deoxyadenosine (R01078, EC 2.8.1.6). Catalysed by biotin synthase: BSL84_05005.

dTDP-L-megosamine biosynthesis (module M00800, complete in this genome):
(1) dTDP-4-oxo-6-deoxy-D-glucose <=> dTDP-3,4-dioxo-2,6-dideoxy-D-glucose. dTDP-4-oxo-6-deoxy-D-glucose <=> dTDP-3,4-dioxo-2,6-dideoxy-D-glucose + H2O (R05518, EC 4.2.1.159). Catalysed by dTDP-4-dehydro-6-deoxy-alpha-D-glucopyranose 2,3-dehydratase: BSL84_24975.
(2) dTDP-3,4-dioxo-2,6-dideoxy-D-glucose <=> dTDP-3-amino-2,3,6-trideoxy-4-keto-D-glucose. dTDP-3,4-dioxo-2,6-dideoxy-D-glucose + L-Glutamate <=> dTDP-3-amino-2,3,6-trideoxy-4-keto-D-glucose + 2-Oxoglutarate (R06631, EC 2.6.1.-). Catalysed by dTDP-3-amino-2,3,6-trideoxy-4-keto-D-glucose/dTDP-3-amino-3,4,6-trideoxy-alpha-D-glucose/dTDP-2,6-dideoxy-D-kanosamine transaminase: BSL84_24970.
(3) dTDP-3-amino-2,3,6-trideoxy-4-keto-D-glucose <=> dTDP-3-N,N-dimethylamino-2,3,6-trideoxy-4-keto-D-glucose. 2 S-Adenosyl-L-methionine + dTDP-3-amino-2,3,6-trideoxy-4-keto-D-glucose <=> 2 S-Adenosyl-L-homocysteine + dTDP-3-N,N-dimethylamino-2,3,6-trideoxy-4-keto-D-glucose (R11045, EC 2.1.1.-). Catalysed by dTDP-3-amino-2,3,6-trideoxy-4-keto-D-glucose/dTDP-3-amino-3,4,6-trideoxy-alpha-D-glucopyranose N,N-dimethyltransferase: BSL84_24965.
(4) dTDP-3-N,N-dimethylamino-2,3,6-trideoxy-4-keto-D-glucose <=> dTDP-3-N,N-dimethylamino-4-oxo-2,3,6-trideoxy-L-allose (R11046, EC 5.1.3.-). Catalysed by 5-epimerase: BSL84_24960.
(5) dTDP-3-N,N-dimethylamino-4-oxo-2,3,6-trideoxy-L-allose <=> dTDP-L-megosamine (R11047). Catalysed by dTDP-4-keto-6-deoxyhexose 4-ketoreductase: BSL84_24955.

GABA (gamma-Aminobutyrate) shunt (module M00027, complete in this genome):
(1) L-Glutamate <=> 4-Aminobutanoate. L-Glutamate <=> 4-Aminobutanoate + CO2 (R00261, EC 4.1.1.15). Catalysed by glutamate decarboxylase: BSL84_31935.
(2) 4-Aminobutanoate <=> Succinate semialdehyde. 4-Aminobutanoate + 2-Oxoglutarate <=> Succinate semialdehyde + L-Glutamate (R01648, EC 2.6.1.19). Catalysed by 4-aminobutyrate aminotransferase: BSL84_27320; 4-aminobutyrate aminotransferase / (S)-3-amino-2-methylpropionate transaminase / 5-aminovalerate transaminase: BSL84_24330.
(3) Succinate semialdehyde <=> Succinate. Succinate semialdehyde + NAD+ + H2O <=> Succinate + NADH + H+ (R00713, EC 1.2.1.16). Catalysed by succinate-semialdehyde dehydrogenase / glutarate-semialdehyde dehydrogenase: gabD2 (BSL84_20320), BSL84_20870. Alternatively: Succinate semialdehyde + NADP+ + H2O <=> Succinate + NADPH + H+ (R00714, EC 1.2.1.16, 1.2.1.79). Catalysed by succinate-semialdehyde dehydrogenase / glutarate-semialdehyde dehydrogenase: gabD2, BSL84_20870.

Methionine degradation (module M00035, complete in this genome):
(1) L-Methionine <=> S-Adenosyl-L-methionine. Orthophosphate + Diphosphate + S-Adenosyl-L-methionine <=> ATP + L-Methionine + H2O (R00177, EC 2.5.1.6). Catalysed by S-adenosylmethionine synthetase: BSL84_06190, BSL84_16375.
(2) S-Adenosyl-L-methionine <=> S-Adenosyl-L-homocysteine. S-Adenosyl-L-methionine + DNA cytosine <=> S-Adenosyl-L-homocysteine + 5-Methylcytosine in DNA (R04858, EC 2.1.1.37). Catalysed by DNA (cytosine-5)-methyltransferase 1: BSL84_12300, BSL84_12305, BSL84_16355.
(3) S-Adenosyl-L-homocysteine <=> L-Homocysteine. S-Adenosyl-L-homocysteine + H2O <=> Adenosine + L-Homocysteine (R00192, EC 3.13.2.1). Catalysed by adenosylhomocysteinase: BSL84_12945.
(4) L-Serine + L-Homocysteine <=> L-Cystathionine. L-Serine + L-Homocysteine <=> L-Cystathionine + H2O (R01290, EC 4.2.1.22). Catalysed by cystathionine beta-synthase: BSL84_13265, BSL84_25425.

Adenine ribonucleotide biosynthesis, IMP => ADP,ATP (module M00049, complete in this genome):
(1) IMP <=> N6-(1,2-Dicarboxyethyl)-AMP. GTP + IMP + L-Aspartate <=> GDP + Orthophosphate + N6-(1,2-Dicarboxyethyl)-AMP (R01135, EC 6.3.4.4). Catalysed by adenylosuccinate synthase: BSL84_16820.
(2) N6-(1,2-Dicarboxyethyl)-AMP <=> AMP. N6-(1,2-Dicarboxyethyl)-AMP <=> Fumarate + AMP (R01083, EC 4.3.2.2). Catalysed by adenylosuccinate lyase: BSL84_05040.
(3) AMP <=> ADP. ATP + AMP <=> 2 ADP (R00127, EC 2.7.4.3). Catalysed by adenylate kinase: BSL84_20070.
(4) ADP <=> ATP. ATP + NDP <=> ADP + Nucleoside triphosphate (R00331, EC 2.7.4.6). Catalysed by nucleoside-diphosphate kinase: BSL84_11370.

Assimilatory sulfate reduction, sulfate => H2S (module M00176, complete in this genome):
(1) Sulfate <=> Adenylyl sulfate. ATP + Sulfate <=> Diphosphate + Adenylyl sulfate (R00529, EC 2.7.7.4). Catalysed by sulfate adenylyltransferase subunit 1: BSL84_26480; sulfate adenylyltransferase subunit 2: BSL84_26485.
(2) Adenylyl sulfate <=> 3'-Phosphoadenylyl sulfate. ATP + Adenylyl sulfate <=> ADP + 3'-Phosphoadenylyl sulfate (R00509, EC 2.7.1.25). Catalysed by adenylylsulfate kinase: BSL84_26490.
(3) 3'-Phosphoadenylyl sulfate <=> Sulfite. Thioredoxin + 3'-Phosphoadenylyl sulfate <=> Thioredoxin disulfide + Sulfite + Adenosine 3',5'-bisphosphate (R02021, EC 1.8.4.8). Catalysed by phosphoadenosine phosphosulfate reductase: BSL84_26495.
(4) Sulfite <=> Hydrogen sulfide. Hydrogen sulfide + 6 Oxidized ferredoxin + 3 H2O <=> Sulfite + 6 Reduced ferredoxin + 6 H+ (R00859, EC 1.8.7.1). Catalysed by sulfite reductase (ferredoxin): BSL84_26505.

Glycine cleavage system (module M00621, complete in this genome):
(1) Glycine + Lipoylprotein <=> [Protein]-S8-aminomethyldihydrolipoyllysine + CO2 (R03425, EC 1.4.4.2). Catalysed by glycine cleavage system P protein (glycine dehydrogenase): BSL84_05470.
(2) [Protein]-S8-aminomethyldihydrolipoyllysine + Tetrahydrofolate <=> Dihydrolipoylprotein + 5,10-Methylenetetrahydrofolate + Ammonia (R04125, EC 2.1.2.10). Catalysed by glycine cleavage system T protein (aminomethyltransferase): BSL84_23435.
(3) Dihydrolipoylprotein <=> Lipoylprotein. Dihydrolipoylprotein + NAD+ <=> Lipoylprotein + NADH + H+ (R03815, EC 1.8.1.4). Catalysed by dihydrolipoyl dehydrogenase: BSL84_09605, BSL84_26360.
(4) From the substrate of step 2: Glycine + Tetrahydrofolate <=> Ammonia + 5,10-Methylenetetrahydrofolate. Glycine + Tetrahydrofolate + NAD+ <=> 5,10-Methylenetetrahydrofolate + Ammonia + CO2 + NADH + H+ (R01221, EC 1.4.1.27). Catalysed by glycine cleavage system P protein (glycine dehydrogenase): BSL84_05470; dihydrolipoyl dehydrogenase: BSL84_09605, BSL84_26360; glycine cleavage system T protein (aminomethyltransferase): BSL84_23435; glycine cleavage system H protein: BSL84_23430.

Galactose degradation, Leloir pathway, galactose => alpha-D-glucose-1P (module M00632, complete in this genome):
(1) D-Galactose <=> alpha-D-Galactose (R10619, EC 5.1.3.3). Catalysed by aldose 1-epimerase: BSL84_16870, BSL84_25220.
(2) alpha-D-Galactose <=> alpha-D-Galactose 1-phosphate. ATP + alpha-D-Galactose <=> ADP + alpha-D-Galactose 1-phosphate (R01092, EC 2.7.1.6). Catalysed by galactokinase: BSL84_04555, BSL84_28840.
(3) alpha-D-Galactose 1-phosphate + UDP-glucose <=> UDP-alpha-D-galactose + D-Glucose 1-phosphate. UDP-glucose + alpha-D-Galactose 1-phosphate <=> D-Glucose 1-phosphate + UDP-alpha-D-galactose (R00955, EC 2.7.7.12). Catalysed by UDPglucose--hexose-1-phosphate uridylyltransferase: BSL84_04550.
(4) UDP-alpha-D-galactose <=> UDP-glucose. UDP-glucose <=> UDP-alpha-D-galactose (R00291, EC 5.1.3.2). Catalysed by UDP-glucose 4-epimerase: BSL84_11295, BSL84_13510, BSL84_18915.

Leucine biosynthesis, 2-oxoisovalerate => 2-oxoisocaproate (module M00432, complete in this genome):
(1) 3-Methyl-2-oxobutanoic acid + Acetyl-CoA <=> alpha-Isopropylmalate. alpha-Isopropylmalate + CoA <=> Acetyl-CoA + 3-Methyl-2-oxobutanoic acid + H2O (R01213, EC 2.3.3.13). Catalysed by 2-isopropylmalate synthase: BSL84_04785, BSL84_11040, BSL84_23745.
(2) alpha-Isopropylmalate => (2R,3S)-3-Isopropylmalate. alpha-Isopropylmalate <=> 2-Isopropylmaleate + H2O (R03968, EC 4.2.1.33). Catalysed by 3-isopropylmalate/(R)-2-methylmalate dehydratase large subunit: BSL84_04800, BSL84_23860; 3-isopropylmalate/(R)-2-methylmalate dehydratase small subunit: BSL84_23865. Then: (2R,3S)-3-Isopropylmalate <=> 2-Isopropylmaleate + H2O (R04001, EC 4.2.1.33). Catalysed by 3-isopropylmalate/(R)-2-methylmalate dehydratase large subunit: BSL84_04800, BSL84_23860; 3-isopropylmalate/(R)-2-methylmalate dehydratase small subunit: BSL84_23865.
(3) (2R,3S)-3-Isopropylmalate <=> 4-Methyl-2-oxopentanoate. (2R,3S)-3-Isopropylmalate + NAD+ <=> (2S)-2-Isopropyl-3-oxosuccinate + NADH + H+ (R04426, EC 1.1.1.85). Catalysed by 3-isopropylmalate dehydrogenase: BSL84_04805, BSL84_23710. Then: 4-Methyl-2-oxopentanoate + CO2 <=> (2S)-2-Isopropyl-3-oxosuccinate (R01652). Non-enzymatic.

dTDP-L-Rha biosynthesis, Glc-1P => dTDP-L-Rha (module M00793, complete in this genome):
(1) D-Glucose 1-phosphate <=> dTDP-glucose. dTTP + D-Glucose 1-phosphate <=> Diphosphate + dTDP-glucose (R02328, EC 2.7.7.24). Catalysed by glucose-1-phosphate thymidylyltransferase: BSL84_19905.
(2) dTDP-glucose <=> dTDP-4-oxo-6-deoxy-D-glucose. dTDP-glucose <=> dTDP-4-oxo-6-deoxy-D-glucose + H2O (R06513, EC 4.2.1.46). Catalysed by dTDP-glucose 4,6-dehydratase: BSL84_19910, BSL84_25525.
(3) dTDP-4-oxo-6-deoxy-D-glucose <=> dTDP-4-dehydro-beta-L-rhamnose (R06514, EC 5.1.3.13). Catalysed by dTDP-4-dehydrorhamnose 3,5-epimerase: BSL84_19900.
(4) dTDP-4-dehydro-beta-L-rhamnose <=> dTDP-L-rhamnose. dTDP-L-rhamnose + NADP+ <=> dTDP-4-dehydro-beta-L-rhamnose + NADPH + H+ (R02777, EC 1.1.1.133). Catalysed by dTDP-4-dehydrorhamnose reductase: BSL84_19915.

Lipoic acid biosynthesis, plants and bacteria, octanoyl-ACP => dihydrolipoyl-E2/H (module M00881, complete in this genome):
(1) Octanoyl-[acp] <=> [Lipoyl-carrier protein E2]-N6-octanoyl-L-lysine. Octanoyl-[acp] + Lipoyl-carrier protein E2 <=> [Lipoyl-carrier protein E2]-N6-octanoyl-L-lysine + Acyl-carrier protein (R12427, EC 2.3.1.181). Catalysed by lipoyl(octanoyl) transferase: BSL84_09670.
(2) [Lipoyl-carrier protein E2]-N6-octanoyl-L-lysine <=> Enzyme N6-(dihydrolipoyl)lysine. [Lipoyl-carrier protein E2]-N6-octanoyl-L-lysine + [Fe-S] cluster scaffold protein carrying a [4Fe-4S]2+ cluster + 2 S-Adenosyl-L-methionine + 2 Reduced [2Fe-2S] ferredoxin + 8 H+ <=> Enzyme N6-(dihydrolipoyl)lysine + [Fe-S] cluster scaffold protein + 2 Hydrogen sulfide + 4 Fe2+ + 2 L-Methionine + 2 5'-Deoxyadenosine + 2 Oxidized [2Fe-2S] ferredoxin (R12423, EC 2.8.1.8). Catalysed by lipoyl synthase: BSL84_09665.
(3) From the substrate of step 1: Octanoyl-[acp] <=> [Glycine cleavage system H]-N6-octanoyl-L-lysine. Octanoyl-[acp] + Glycine cleavage system H <=> [Glycine cleavage system H]-N6-octanoyl-L-lysine + Acyl-carrier protein (R12428, EC 2.3.1.181). Catalysed by lipoyl(octanoyl) transferase: BSL84_09670.
(4) [Glycine cleavage system H]-N6-octanoyl-L-lysine <=> Dihydrolipoylprotein. [Glycine cleavage system H]-N6-octanoyl-L-lysine + [Fe-S] cluster scaffold protein carrying a [4Fe-4S]2+ cluster + 2 S-Adenosyl-L-methionine + 2 Reduced [2Fe-2S] ferredoxin + 8 H+ <=> Dihydrolipoylprotein + [Fe-S] cluster scaffold protein + 2 Hydrogen sulfide + 4 Fe2+ + 2 L-Methionine + 2 5'-Deoxyadenosine + 2 Oxidized [2Fe-2S] ferredoxin (R12424, EC 2.8.1.8). Catalysed by lipoyl synthase: BSL84_09665.

Proline metabolism (module M00972, complete in this genome):
(1) L-Ornithine <=> L-Glutamate 5-semialdehyde. L-Ornithine + 2-Oxoglutarate <=> L-Glutamate 5-semialdehyde + L-Glutamate (R00667, EC 2.6.1.13). Catalysed by ornithine--oxo-acid transaminase: BSL84_20540, BSL84_28480.
(2) L-Glutamate 5-semialdehyde <=> (S)-1-Pyrroline-5-carboxylate. L-Glutamate 5-semialdehyde <=> (S)-1-Pyrroline-5-carboxylate + H2O (R03314). Non-enzymatic.
(3) (S)-1-Pyrroline-5-carboxylate <=> L-Proline. L-Proline + NAD+ <=> (S)-1-Pyrroline-5-carboxylate + NADH + H+ (R01248, EC 1.5.1.2). Catalysed by pyrroline-5-carboxylate reductase: BSL84_15635. Alternatively: L-Proline + NADP+ <=> (S)-1-Pyrroline-5-carboxylate + NADPH + H+ (R01251, EC 1.5.1.2). Catalysed by pyrroline-5-carboxylate reductase: BSL84_15635.
(4) L-Proline <=> (S)-1-Pyrroline-5-carboxylate. L-Proline + Quinone <=> (S)-1-Pyrroline-5-carboxylate + Hydroquinone (R01253, EC 1.5.5.2). Catalysed by proline dehydrogenase: BSL84_23675.

Serine biosynthesis, glycerate-3P => serine (module M00020, complete in this genome):
(1) 3-Phospho-D-glycerate <=> 3-Phosphonooxypyruvate. 3-Phospho-D-glycerate + NAD+ <=> 3-Phosphonooxypyruvate + NADH + H+ (R01513, EC 1.1.1.95). Catalysed by D-3-phosphoglycerate dehydrogenase / 2-oxoglutarate reductase: BSL84_23650.
(2) 3-Phosphonooxypyruvate <=> O-Phospho-L-serine. O-Phospho-L-serine + 2-Oxoglutarate <=> 3-Phosphonooxypyruvate + L-Glutamate (R04173, EC 2.6.1.52). Catalysed by phosphoserine aminotransferase: BSL84_14705.
(3) O-Phospho-L-serine <=> L-Serine. O-Phospho-L-serine + H2O <=> L-Serine + Orthophosphate (R00582, EC 3.1.3.3). Catalysed by phosphoserine phosphatase: BSL84_07855, BSL84_18050.

C10-C20 isoprenoid biosynthesis, bacteria (module M00364, complete in this genome):
(1) Dimethylallyl diphosphate + Isopentenyl diphosphate <=> Geranyl diphosphate. Dimethylallyl diphosphate + Isopentenyl diphosphate <=> Diphosphate + Geranyl diphosphate (R01658, EC 2.5.1.1). Catalysed by geranylgeranyl diphosphate synthase, type I: BSL84_01320, BSL84_22480, BSL84_28460, BSL84_28895.
(2) Geranyl diphosphate + Isopentenyl diphosphate <=> trans,trans-Farnesyl diphosphate. Geranyl diphosphate + Isopentenyl diphosphate <=> Diphosphate + trans,trans-Farnesyl diphosphate (R02003, EC 2.5.1.10). Catalysed by geranylgeranyl diphosphate synthase, type I: BSL84_01320, BSL84_22480, BSL84_28460, BSL84_28895.
(3) trans,trans-Farnesyl diphosphate + Isopentenyl diphosphate <=> Geranylgeranyl diphosphate. trans,trans-Farnesyl diphosphate + Isopentenyl diphosphate <=> Diphosphate + Geranylgeranyl diphosphate (R02061, EC 2.5.1.29). Catalysed by geranylgeranyl diphosphate synthase, type I: BSL84_01320, BSL84_22480, BSL84_28460, BSL84_28895.

Proline biosynthesis, glutamate => proline (module M00015, complete in this genome):
(1) L-Glutamate <=> L-Glutamyl 5-phosphate. ATP + L-Glutamate <=> ADP + L-Glutamyl 5-phosphate (R00239, EC 2.7.2.11). Catalysed by glutamate 5-kinase: BSL84_11270.
(2) L-Glutamyl 5-phosphate <=> L-Glutamate 5-semialdehyde. L-Glutamate 5-semialdehyde + Orthophosphate + NADP+ <=> L-Glutamyl 5-phosphate + NADPH + H+ (R03313, EC 1.2.1.41). Catalysed by glutamate-5-semialdehyde dehydrogenase: BSL84_11260.
(3) L-Glutamate 5-semialdehyde <=> (S)-1-Pyrroline-5-carboxylate. L-Glutamate 5-semialdehyde <=> (S)-1-Pyrroline-5-carboxylate + H2O (R03314). Non-enzymatic.
(4) (S)-1-Pyrroline-5-carboxylate <=> L-Proline. Reaction R01251 (BSL84_15635), as in step 3 of module M00972.

Propanoyl-CoA metabolism, propanoyl-CoA => succinyl-CoA (module M00741, complete in this genome):
(1) Propanoyl-CoA <=> (S)-Methylmalonyl-CoA. ATP + Propanoyl-CoA + HCO3- <=> ADP + Orthophosphate + (S)-Methylmalonyl-CoA (R01859, EC 6.4.1.3). Catalysed by acetyl-CoA/propionyl-CoA/long-chain acyl-CoA carboxylase, biotin carboxylase, biotin carboxyl carrier protein: BSL84_20850; propionyl-CoA/long-chain acyl-CoA carboxylase carboxyl transferase subunit: BSL84_20975; acyl-CoA carboxylase epsilon subunit: BSL84_20970.
(2) (S)-Methylmalonyl-CoA <=> (R)-Methylmalonyl-CoA. (R)-Methylmalonyl-CoA <=> (S)-Methylmalonyl-CoA (R02765, EC 5.1.99.1). Catalysed by methylmalonyl-CoA/ethylmalonyl-CoA epimerase: BSL84_23085.
(3) (R)-Methylmalonyl-CoA <=> Succinyl-CoA (R00833, EC 5.4.99.2). Catalysed by methylmalonyl-CoA mutase: BSL84_25675, BSL84_25680; methylmalonyl-CoA mutase, N-terminal domain: BSL84_20645.

Pyruvate oxidation, pyruvate => acetyl-CoA (module M00307, complete in this genome):
(1) Pyruvate + Thiamin diphosphate => 2-(alpha-Hydroxyethyl)thiamine diphosphate. Pyruvate + Thiamin diphosphate <=> 2-(alpha-Hydroxyethyl)thiamine diphosphate + CO2 (R00014, EC 1.2.4.1, 2.2.1.6). Catalysed by pyruvate dehydrogenase E1 component: BSL84_09620, BSL84_10575; acetolactate synthase I/II/III large subunit: BSL84_11875, BSL84_20875, BSL84_23635; acetolactate synthase I/III small subunit: BSL84_23640.
(2) 2-(alpha-Hydroxyethyl)thiamine diphosphate + Enzyme N6-(lipoyl)lysine <=> [Dihydrolipoyllysine-residue acetyltransferase] S-acetyldihydrolipoyllysine + Thiamin diphosphate (R03270, EC 1.2.4.1). Catalysed by pyruvate dehydrogenase E1 component: BSL84_09620, BSL84_10575.
(3) [Dihydrolipoyllysine-residue acetyltransferase] S-acetyldihydrolipoyllysine => Acetyl-CoA + Enzyme N6-(dihydrolipoyl)lysine. Acetyl-CoA + Enzyme N6-(dihydrolipoyl)lysine <=> CoA + [Dihydrolipoyllysine-residue acetyltransferase] S-acetyldihydrolipoyllysine (R02569, EC 2.3.1.12). Catalysed by pyruvate dehydrogenase E2 component (dihydrolipoyllysine-residue acetyltransferase): BSL84_09610.
- Alternative to steps 1-3: Pyruvate <=> Acetyl-CoA. Pyruvate + CoA + NAD+ <=> Acetyl-CoA + CO2 + NADH + H+ (R00209, EC 1.2.1.104). Catalysed by pyruvate dehydrogenase E1 component: BSL84_09620, BSL84_10575; dihydrolipoyl dehydrogenase: BSL84_09605, BSL84_26360; pyruvate dehydrogenase E2 component (dihydrolipoyllysine-residue acetyltransferase): BSL84_09610. Alternatively: 2 Reduced ferredoxin + Acetyl-CoA + CO2 + 2 H+ <=> 2 Oxidized ferredoxin + Pyruvate + CoA (R01196, EC 1.2.7.11). Catalysed by 2-oxoglutarate/2-oxoacid ferredoxin oxidoreductase subunit alpha: BSL84_19635; 2-oxoglutarate/2-oxoacid ferredoxin oxidoreductase subunit beta: BSL84_19630.
(4) Enzyme N6-(dihydrolipoyl)lysine <=> Enzyme N6-(lipoyl)lysine. Reaction R07618 (BSL84_09605, BSL84_26360), as in step 6 of module M00009.

Phosphatidylethanolamine (PE) biosynthesis, PA => PS => PE (module M00093, complete in this genome):
(1) Phosphatidate <=> CDP-diacylglycerol. CTP + Phosphatidate <=> Diphosphate + CDP-diacylglycerol (R01799, EC 2.7.7.41). Catalysed by phosphatidate cytidylyltransferase: BSL84_24165.
(2) CDP-diacylglycerol <=> Phosphatidylserine. CDP-diacylglycerol + L-Serine <=> CMP + Phosphatidylserine (R01800, EC 2.7.8.8). Catalysed by CDP-diacylglycerol---serine O-phosphatidyltransferase: BSL84_27845.
(3) Phosphatidylserine <=> Phosphatidylethanolamine. Phosphatidylserine <=> Phosphatidylethanolamine + CO2 (R02055, EC 4.1.1.65). Catalysed by phosphatidylserine decarboxylase: BSL84_27850.

GDP-Man biosynthesis, Fru-6P => GDP-Man (module M01000, complete in this genome):
(1) D-Fructose 6-phosphate <=> D-Mannose 6-phosphate. D-Mannose 6-phosphate <=> D-Fructose 6-phosphate (R00772, EC 5.3.1.8). Catalysed by mannose-6-phosphate isomerase: BSL84_12960.
(2) D-Mannose 6-phosphate <=> D-Mannose 1-phosphate (R01818, EC 5.4.2.8). Catalysed by phosphomannomutase: BSL84_12975, BSL84_20825; mannose-1-phosphate guanylyltransferase / phosphomannomutase: BSL84_05520.
(3) D-Mannose 1-phosphate <=> GDP-mannose. GTP + D-Mannose 1-phosphate <=> Diphosphate + GDP-mannose (R00885, EC 2.7.7.13). Catalysed by mannose-1-phosphate guanylyltransferase: BSL84_13070; mannose-1-phosphate guanylyltransferase / phosphomannomutase: BSL84_05520.

GABA biosynthesis, eukaryotes, putrescine => GABA (module M00135, complete in this genome):
(1) Putrescine <=> N-Acetylputrescine. Reaction R01156. No gene is listed for this step.
(2) N-Acetylputrescine <=> N4-Acetylaminobutanal. N-Acetylputrescine + H2O + Oxygen <=> N4-Acetylaminobutanal + Ammonia + Hydrogen peroxide (R04025, EC 1.4.3.4). Catalysed by monoamine oxidase: BSL84_28775.
(3) N4-Acetylaminobutanal <=> 4-Acetamidobutanoate. N4-Acetylaminobutanal + NAD+ + H2O <=> 4-Acetamidobutanoate + NADH + H+ (R05050, EC 1.2.1.3). Catalysed by aldehyde dehydrogenase (NAD+): BSL84_04130, BSL84_06000, BSL84_07330, BSL84_10360, BSL84_16070, BSL84_20785.
(4) 4-Acetamidobutanoate <=> 4-Aminobutanoate. Reaction R01987. No gene is listed for this step.

Phosphate acetyltransferase-acetate kinase pathway, acetyl-CoA => acetate (module M00579, complete in this genome):
(1) Acetyl-CoA <=> Acetyl phosphate. Acetyl-CoA + Orthophosphate <=> CoA + Acetyl phosphate (R00230, EC 2.3.1.8). Catalysed by phosphate acetyltransferase: BSL84_23215.
(2) Acetyl phosphate <=> Acetate. ATP + Acetate <=> ADP + Acetyl phosphate (R00315, EC 2.7.2.1). Catalysed by acetate kinase: BSL84_23210.

GDP-L-Fuc biosynthesis, GDP-Man => GDP-L-Fuc (module M01016, complete in this genome):
(1) GDP-mannose <=> GDP-4-dehydro-6-deoxy-D-mannose. GDP-mannose <=> GDP-4-dehydro-6-deoxy-D-mannose + H2O (R00888, EC 4.2.1.47). Catalysed by GDPmannose 4,6-dehydratase: BSL84_23280.
(2) GDP-4-dehydro-6-deoxy-D-mannose <=> GDP-L-fucose. GDP-L-fucose + NADP+ <=> GDP-4-dehydro-6-deoxy-D-mannose + NADPH + H+ (R05692, EC 1.1.1.271). Catalysed by GDP-L-fucose synthase: BSL84_23275.

Reductive citrate cycle (Arnon-Buchanan cycle) (module M00173, partly present):
(1) Acetyl-CoA <=> Pyruvate. Reaction R01196 (BSL84_19635, BSL84_19630), as in the alternative to steps 1-3 of module M00307.
(2) Pyruvate <=> Phosphoenolpyruvate. ATP + Pyruvate + Orthophosphate <=> AMP + Phosphoenolpyruvate + Diphosphate (R00206, EC 2.7.9.1). Catalysed by pyruvate, orthophosphate dikinase: BSL84_10960.
(3) Phosphoenolpyruvate <=> Oxaloacetate. Orthophosphate + Oxaloacetate <=> H2O + Phosphoenolpyruvate + CO2 (R00345, EC 4.1.1.31). Catalysed by phosphoenolpyruvate carboxylase: BSL84_13475.
(4) Oxaloacetate <=> (S)-Malate. Reaction R00342 (BSL84_20495), as in step 10 of module M00009.
(5) (S)-Malate <=> Fumarate. Reaction R01082 (BSL84_21550, aspA), as in step 9 of module M00009.
(6) Fumarate <=> Succinate. Reaction R02164 (BSL84_20610, BSL84_21745, sdhA, BSL84_20605, BSL84_21740, BSL84_29415, BSL84_20620, BSL84_29405, BSL84_20615), as in step 8 of module M00009.
(7) Succinate <=> Succinyl-CoA. Reaction R00405 (BSL84_20450, BSL84_20445), as in step 7 of module M00009.
(8) Succinyl-CoA <=> 2-Oxoglutarate. Reaction R01197 (BSL84_19635, BSL84_19630), as in the alternative to steps 4-5 of module M00009.
(9) 2-Oxoglutarate <=> Isocitrate. Reaction R00267 (BSL84_28640), as in step 3 of module M00009.
(10) Isocitrate <=> cis-Aconitate. Reaction R01900 (BSL84_26055), as in step 2 of module M00009.
(11) cis-Aconitate <=> Citrate. Reaction R01325 (BSL84_26055), as in step 2 of module M00009.
(12) Citrate <=> (3S)-Citryl-CoA. Reaction R01322. No gene is listed for this step.
(13) (3S)-Citryl-CoA <=> Oxaloacetate + Acetyl-CoA. Reaction R00354. No gene is listed for this step.

Cobalamin biosynthesis, aerobic, uroporphyrinogen III => precorrin 2 => cobyrinate a,c-diamide (module M00925, partly present):
(1) Uroporphyrinogen III <=> Precorrin 2. Reaction R03194 (BSL84_06615, BSL84_18960), as in step 6 of module M00846.
(2) Precorrin 2 <=> Precorrin 3A. S-Adenosyl-L-methionine + Precorrin 2 <=> S-Adenosyl-L-homocysteine + Precorrin 3A + H+ (R03948, EC 2.1.1.130). Catalysed by precorrin-2 C20-methyltransferase / precorrin-3B C17-methyltransferase: BSL84_26670.
(3) Precorrin 3A <=> Precorrin 3B. Precorrin 3A + Oxygen + NADH + H+ <=> Precorrin 3B + NAD+ + H2O (R05217, EC 1.14.13.83). Catalysed by precorrin-3B synthase: BSL84_26660.
(4) Precorrin 3B <=> Precorrin 4. S-Adenosyl-L-methionine + Precorrin 3B <=> S-Adenosyl-L-homocysteine + Precorrin 4 (R05180, EC 2.1.1.131). Catalysed by precorrin-2 C20-methyltransferase / precorrin-3B C17-methyltransferase: BSL84_26670.
(5) Precorrin 4 <=> Precorrin 5. S-Adenosyl-L-methionine + Precorrin 4 <=> S-Adenosyl-L-homocysteine + Precorrin 5 (R05181, EC 2.1.1.133). Catalysed by precorrin-4/cobalt-precorrin-4 C11-methyltransferase: BSL84_26680.
(6) Precorrin 5 <=> Precorrin 6X. Precorrin 6X + Acetate + S-Adenosyl-L-homocysteine <=> Precorrin 5 + S-Adenosyl-L-methionine + H2O (R05219, EC 2.1.1.152). Catalysed by precorrin-6A synthase: BSL84_28660.
(7) Precorrin 6X <=> Precorrin 6Y. Precorrin 6Y + NADP+ <=> Precorrin 6X + NADPH + H+ (R05150, EC 1.3.1.54). Catalysed by precorrin-6A/cobalt-precorrin-6A reductase: BSL84_26675.
(8) Precorrin 6Y <=> Precorrin 8X. 2 S-Adenosyl-L-methionine + Precorrin 6Y <=> 2 S-Adenosyl-L-homocysteine + Precorrin 8X + CO2 (R05149, EC 2.1.1.132). Catalysed by precorrin-6B C5,15-methyltransferase / cobalt-precorrin-6B C5,C15-methyltransferase: BSL84_06625, BSL84_26685.
(9) Precorrin 8X <=> Hydrogenobyrinate (R05177, EC 5.4.99.61). Catalysed by precorrin-8X/cobalt-precorrin-8 methylmutase: cobH (BSL84_26665).
(10) Hydrogenobyrinate <=> Hydrogenobyrinate a,c diamide. Hydrogenobyrinate + 2 L-Glutamine + 2 ATP + 2 H2O <=> Hydrogenobyrinate a,c diamide + 2 Orthophosphate + 2 L-Glutamate + 2 ADP (R05224, EC 6.3.5.9). Catalysed by cobyrinic acid a,c-diamide synthase: BSL84_08100.
(11) Hydrogenobyrinate a,c diamide <=> Cob(II)yrinate a,c diamide. Hydrogenobyrinate a,c diamide + Cobalt ion + ATP + H2O <=> Cob(II)yrinate a,c diamide + Orthophosphate + ADP + H+ (R05227, EC 6.6.1.2). Catalysed by cobaltochelatase CobN: BSL84_26655.

Tetrahydrofolate biosynthesis, GTP => THF (module M00126, partly present):
(1) GTP <=> Formamidopyrimidine nucleoside triphosphate. GTP + H2O <=> Formamidopyrimidine nucleoside triphosphate (R00428, EC 3.5.4.16). Catalysed by GTP cyclohydrolase IA: BSL84_15995.
